A KEGG organism pathway
Organism: Bombus huntii (Hunt bumble bee) (Eukaryotes > Animals > Insects > Hymenoptera)
The steps and any description are KEGG's general ones. This genome's genes are matched to them by orthology.

## Reaction sequence 1 (genes listed for only part of it)
1. 4-Hydroxybenzoate + all-trans-Polyprenyl diphosphate => 4-Hydroxy-3-polyprenylbenzoate. all-trans-Polyprenyl diphosphate + 4-Hydroxybenzoate <=> 4-Hydroxy-3-polyprenylbenzoate + Diphosphate (R05000, EC 2.5.1.39). Catalysed by 4-hydroxybenzoate polyprenyltransferase: Coq2 (126873997).
2. 4-Hydroxy-3-polyprenylbenzoate => 3,4-Dihydroxy-5-polyprenylbenzoate. 4-Hydroxy-3-polyprenylbenzoate + 2 Reduced [2Fe-2S] ferredoxin + Oxygen + 2 H+ <=> 3,4-Dihydroxy-5-polyprenylbenzoate + 2 Oxidized [2Fe-2S] ferredoxin + H2O (R08770, EC 1.14.15.45). Catalysed by 4-hydroxy-3-polyprenylbenzoate 5-hydroxylase / 2-methoxy-6-polyprenylphenol 4-hydroxylase: Coq6 (126871728).
3. 3,4-Dihydroxy-5-polyprenylbenzoate => 3-Methoxy-4-hydroxy-5-polyprenylbenzoate. 3,4-Dihydroxy-5-polyprenylbenzoate + S-Adenosyl-L-methionine <=> 3-Methoxy-4-hydroxy-5-polyprenylbenzoate + S-Adenosyl-L-homocysteine (R08771, EC 2.1.1.114). Catalysed by polyprenyldihydroxybenzoate methyltransferase / 3-demethylubiquinol 3-O-methyltransferase: Coq3 (126874532).
4. 3-Methoxy-4-hydroxy-5-polyprenylbenzoate => 2-Polyprenyl-6-methoxyphenol. 3-Methoxy-4-hydroxy-5-polyprenylbenzoate <=> 2-Polyprenyl-6-methoxyphenol + CO2 (R08772, EC 4.1.1.130). Catalysed by 4-hydroxy-3-methoxy-5-polyprenylbenzoate decarboxylase: 126869683.
5. 2-Polyprenyl-6-methoxyphenol => 2-Methoxy-6-all-trans-polyprenyl-1,4-benzoquinol. 2-Polyprenyl-6-methoxyphenol + 2 Reduced [2Fe-2S] ferredoxin + Oxygen + 2 H+ <=> 2-Methoxy-6-all-trans-polyprenyl-1,4-benzoquinol + 2 Oxidized [2Fe-2S] ferredoxin + H2O (R13426, EC 1.14.15.46). Catalysed by 4-hydroxy-3-polyprenylbenzoate 5-hydroxylase / 2-methoxy-6-polyprenylphenol 4-hydroxylase: Coq6.
6. 2-Methoxy-6-all-trans-polyprenyl-1,4-benzoquinol => 5-Methoxy-2-methyl-3-(all-trans-polyprenyl)benzene-1,4-diol. S-Adenosyl-L-methionine + 2-Methoxy-6-all-trans-polyprenyl-1,4-benzoquinol <=> S-Adenosyl-L-homocysteine + 5-Methoxy-2-methyl-3-(all-trans-polyprenyl)benzene-1,4-diol (R09737, EC 2.1.1.201). Catalysed by 2-methoxy-6-polyprenyl-1,4-benzoquinol methylase: Coq5 (126871860).
7. 5-Methoxy-2-methyl-3-(all-trans-polyprenyl)benzene-1,4-diol => 2-Polyprenyl-3-methyl-6-methoxy-1,4-benzoquinone. Reaction R13456. No gene is listed for this step.
8. 2-Polyprenyl-3-methyl-6-methoxy-1,4-benzoquinone => 2-Polyprenyl-3-methyl-5-hydroxy-6-methoxy-1,4-benzoquinone. 2-Polyprenyl-3-methyl-6-methoxy-1,4-benzoquinone + NADH + Oxygen <=> 2-Polyprenyl-3-methyl-5-hydroxy-6-methoxy-1,4-benzoquinone + NAD+ + H2O (R13408, EC 1.14.13.253). Catalysed by 3-demethoxyubiquinone 3-hydroxylase (NADH): Coq7 (126871814).
9. 2-Polyprenyl-3-methyl-5-hydroxy-6-methoxy-1,4-benzoquinone => Ubiquinone. 2-Polyprenyl-3-methyl-5-hydroxy-6-methoxy-1,4-benzoquinone + S-Adenosyl-L-methionine <=> Ubiquinone + S-Adenosyl-L-homocysteine (R08781, EC 2.1.1.64). Catalysed by polyprenyldihydroxybenzoate methyltransferase / 3-demethylubiquinol 3-O-methyltransferase: Coq3.

## Reaction sequence 2
1. IMP => N6-(1,2-Dicarboxyethyl)-AMP. GTP + IMP + L-Aspartate <=> GDP + Orthophosphate + N6-(1,2-Dicarboxyethyl)-AMP (R01135, EC 6.3.4.4). Catalysed by adenylosuccinate synthase: Adss (126872825).
2. N6-(1,2-Dicarboxyethyl)-AMP => AMP. N6-(1,2-Dicarboxyethyl)-AMP <=> Fumarate + AMP (R01083, EC 4.3.2.2). Catalysed by adenylosuccinate lyase: Adsl (126873062).
3. AMP => ADP. ATP + AMP <=> 2 ADP (R00127, EC 2.7.4.3). Catalysed by adenylate kinase: 126864508, Ak2 (126866212), Ak1 (126869759), 126877025; adenylate kinase: Ak6 (126869208). Alternatively: Nucleoside triphosphate + AMP <=> NDP + ADP (R00333, EC 2.7.4.10). Catalysed by nucleoside-triphosphate--adenylate kinase: Ak3 (126863951).
4. ADP => ATP. ATP + NDP <=> ADP + Nucleoside triphosphate (R00331, EC 2.7.4.6). Catalysed by nucleoside-diphosphate kinase: 126865041, nmdyn-D7 (126866678), awd (126870051).

## Reaction sequence 3
1. UMP <=> UDP. ATP + UMP <=> ADP + UDP (R00158, EC 2.7.4.14). Catalysed by UMP-CMP kinase: Dak1 (126874059).
2. UDP <=> UTP. ATP + UDP <=> ADP + UTP (R00156, EC 2.7.4.6). Catalysed by nucleoside-diphosphate kinase: 126865041, nmdyn-D7, awd.
3. UTP => CTP. ATP + UTP + Ammonia <=> ADP + Orthophosphate + CTP (R00571, EC 6.3.4.2). Catalysed by CTP synthase: Ctps (126873674). Alternatively: ATP + UTP + L-Glutamine + H2O <=> ADP + Orthophosphate + CTP + L-Glutamate (R00573, EC 6.3.4.2). Catalysed by CTP synthase: Ctps.
4. CTP <=> CDP. ATP + CDP <=> ADP + CTP (R00570, EC 2.7.4.6). Catalysed by nucleoside-diphosphate kinase: 126865041, nmdyn-D7, awd.

## Reaction sequence 4
1. Tetrahydrofolate => 5,10-Methylenetetrahydrofolate. 5,10-Methylenetetrahydrofolate + Glycine + H2O <=> Tetrahydrofolate + L-Serine (R00945, EC 2.1.2.1). Catalysed by glycine hydroxymethyltransferase: Shmt (126864024).
2. 5,10-Methylenetetrahydrofolate <=> 5,10-Methenyltetrahydrofolate. 5,10-Methylenetetrahydrofolate + NADP+ <=> 5,10-Methenyltetrahydrofolate + NADPH (R01220, EC 1.5.1.5). Catalysed by methylenetetrahydrofolate dehydrogenase (NADP+) / methenyltetrahydrofolate cyclohydrolase / formyltetrahydrofolate synthetase: pug (126871792). Alternatively: 5,10-Methylenetetrahydrofolate + NAD+ <=> 5,10-Methenyltetrahydrofolate + NADH (R01218, EC 1.5.1.15). Catalysed by methylenetetrahydrofolate dehydrogenase(NAD+) / 5,10-methenyltetrahydrofolate cyclohydrolase: Nmdmc (126863652).
3. 5,10-Methenyltetrahydrofolate <=> 10-Formyltetrahydrofolate. 5,10-Methenyltetrahydrofolate + H2O <=> 10-Formyltetrahydrofolate + H+ (R01655, EC 3.5.4.9). Catalysed by methylenetetrahydrofolate dehydrogenase (NADP+) / methenyltetrahydrofolate cyclohydrolase / formyltetrahydrofolate synthetase: pug; methylenetetrahydrofolate dehydrogenase(NAD+) / 5,10-methenyltetrahydrofolate cyclohydrolase: Nmdmc.
4. 10-Formyltetrahydrofolate => Tetrahydrofolate. Tetrahydrofolate + Formate + ATP <=> ADP + Orthophosphate + 10-Formyltetrahydrofolate (R00943, EC 6.3.4.3). Catalysed by methylenetetrahydrofolate dehydrogenase (NADP+) / methenyltetrahydrofolate cyclohydrolase / formyltetrahydrofolate synthetase: pug.

## Reaction sequence 5
1. Pantothenate => D-4'-Phosphopantothenate. ATP + Pantothenate <=> ADP + D-4'-Phosphopantothenate (R03018, EC 2.7.1.33). Catalysed by type II pantothenate kinase: fbl (126870550).
2. D-4'-Phosphopantothenate => (R)-4'-Phosphopantothenoyl-L-cysteine. ATP + D-4'-Phosphopantothenate + L-Cysteine <=> AMP + Diphosphate + (R)-4'-Phosphopantothenoyl-L-cysteine (R04230, EC 6.3.2.51). Catalysed by phosphopantothenate---cysteine ligase (ATP): Ppcs (126867813).
3. (R)-4'-Phosphopantothenoyl-L-cysteine => Pantetheine 4'-phosphate. (R)-4'-Phosphopantothenoyl-L-cysteine <=> Pantetheine 4'-phosphate + CO2 (R03269, EC 4.1.1.36). Catalysed by phosphopantothenoylcysteine decarboxylase: Ppcdc (126865720).
4. Pantetheine 4'-phosphate => Dephospho-CoA. ATP + Pantetheine 4'-phosphate <=> Diphosphate + Dephospho-CoA (R03035, EC 2.7.7.3). Catalysed by phosphopantetheine adenylyltransferase / dephospho-CoA kinase: Ppat-Dpck (126872039).
5. Dephospho-CoA => CoA. ATP + Dephospho-CoA <=> ADP + CoA (R00130, EC 2.7.1.24). Catalysed by phosphopantetheine adenylyltransferase / dephospho-CoA kinase: Ppat-Dpck.

## Reaction sequence 6
1. GTP => (8S)-3',8-Cyclo-7,8-dihydroguanosine 5'-triphosphate. GTP + S-Adenosyl-L-methionine + Reduced acceptor <=> (8S)-3',8-Cyclo-7,8-dihydroguanosine 5'-triphosphate + 5'-Deoxyadenosine + L-Methionine + Acceptor (R09394, EC 4.1.99.22). Catalysed by GTP 3',8-cyclase / cyclic pyranopterin monophosphate synthase: Mocs1 (126868238).
2. (8S)-3',8-Cyclo-7,8-dihydroguanosine 5'-triphosphate => Precursor Z. (8S)-3',8-Cyclo-7,8-dihydroguanosine 5'-triphosphate + H2O <=> Precursor Z + Diphosphate (R11372, EC 4.6.1.17). Catalysed by GTP 3',8-cyclase / cyclic pyranopterin monophosphate synthase: Mocs1.
3. Precursor Z => Molybdopterin. Precursor Z + 2 Thiocarboxy-[sulfur-carrier protein] <=> Molybdopterin + 2 Sulfur-carrier protein (R09395, EC 2.8.1.12). Catalysed by molybdopterin synthase catalytic subunit: 126872073.
4. Molybdopterin => Adenylated molybdopterin. ATP + Molybdopterin <=> Diphosphate + Adenylated molybdopterin (R09726, EC 2.7.7.75). Catalysed by gephyrin: cin (126868644).
5. Adenylated molybdopterin => Molybdoenzyme molybdenum cofactor. Adenylated molybdopterin + Molybdate <=> Molybdoenzyme molybdenum cofactor + AMP + H2O (R09735, EC 2.10.1.1). Catalysed by gephyrin: cin.

## Reaction sequence 7
1. L-Glutamate => gamma-L-Glutamyl-L-cysteine. ATP + L-Glutamate + L-Cysteine <=> ADP + Orthophosphate + gamma-L-Glutamyl-L-cysteine (R00894, EC 6.3.2.2). Catalysed by glutamate---cysteine ligase catalytic subunit: Gclc (126867010); glutamate---cysteine ligase regulatory subunit: Gclm (126878280).
2. gamma-L-Glutamyl-L-cysteine => Glutathione. ATP + gamma-L-Glutamyl-L-cysteine + Glycine <=> ADP + Orthophosphate + Glutathione (R00497, EC 6.3.2.3). Catalysed by glutathione synthase: 126868047, 126877567.

## Reaction sequence 8 (genes listed for only part of it)
1. L-Glutamate => L-Glutamyl-tRNA(Glu). tRNA(Glu) + L-Glutamate + ATP <=> L-Glutamyl-tRNA(Glu) + Diphosphate + AMP (R05578, EC 6.1.1.17). Catalysed by glutamyl-tRNA synthetase: GluRS-m (126866951); bifunctional glutamyl/prolyl-tRNA synthetase: GluProRS (126875390).
2. L-Glutamyl-tRNA(Glu) => (S)-4-Amino-5-oxopentanoate. Reaction R04109. No gene is listed for this step.
3. (S)-4-Amino-5-oxopentanoate => 5-Aminolevulinate. Reaction R02272. No gene is listed for this step.
4. 5-Aminolevulinate => Porphobilinogen. Reaction R00036. No gene is listed for this step.
5. Porphobilinogen => Hydroxymethylbilane. 4 Porphobilinogen + H2O <=> Hydroxymethylbilane + 4 Ammonia (R00084, EC 2.5.1.61). Catalysed by hydroxymethylbilane synthase: l(3)02640 (126868551).
6. Hydroxymethylbilane => Uroporphyrinogen III. Hydroxymethylbilane <=> Uroporphyrinogen III + H2O (R03165, EC 4.2.1.75). Catalysed by uroporphyrinogen-III synthase: Uros1 (126871754).
7. Uroporphyrinogen III => Coproporphyrinogen III. Uroporphyrinogen III <=> Coproporphyrinogen III + 4 CO2 (R03197, EC 4.1.1.37). Catalysed by uroporphyrinogen decarboxylase: Urod (126871644).
8. Coproporphyrinogen III => Protoporphyrinogen IX. Coproporphyrinogen III + Oxygen <=> Protoporphyrinogen IX + 2 CO2 + 2 H2O (R03220, EC 1.3.3.3). Catalysed by coproporphyrinogen III oxidase: Coprox (126870493).
9. Protoporphyrinogen IX => Protoporphyrin. Protoporphyrinogen IX + 3 Oxygen <=> Protoporphyrin + 3 Hydrogen peroxide (R03222, EC 1.3.3.4). Catalysed by protoporphyrinogen/coproporphyrinogen III oxidase: Ppox (126864110).
10. Protoporphyrin => Heme. Protoporphyrin + Fe2+ <=> Heme + 2 H+ (R00310, EC 4.98.1.1). Catalysed by protoporphyrin/coproporphyrin ferrochelatase: FeCH (126869688).

## Reaction sequence 9 (genes listed for only part of it)
1. D-Glucose 1-phosphate => UDP-glucose. UTP + D-Glucose 1-phosphate <=> Diphosphate + UDP-glucose (R00289, EC 2.7.7.9). Catalysed by UTP--glucose-1-phosphate uridylyltransferase: UGP (126874391).
2. UDP-glucose => UDP-glucuronate. UDP-glucose + H2O + 2 NAD+ <=> UDP-glucuronate + 2 NADH + 2 H+ (R00286, EC 1.1.1.22). Catalysed by UDPglucose 6-dehydrogenase: sgl (126873502).
3. UDP-glucuronate => beta-D-Glucuronoside. UDP-glucuronate + ROH <=> UDP + beta-D-Glucuronoside (R01383, EC 2.4.1.17). Catalysed by glucuronosyltransferase: 126863632, 126863633, 126863634, 126864442, 126867400, 126867709, 126869681.
4. beta-D-Glucuronoside => D-Glucuronate. H2O + beta-D-Glucuronoside <=> D-Glucuronate + Alcohol (R01478, EC 3.2.1.31). Catalysed by beta-glucuronidase: 126865714.
5. D-Glucuronate => L-Gulonate. L-Gulonate + NADP+ <=> D-Glucuronate + NADPH + H+ (R01481, EC 1.1.1.2). Catalysed by alcohol dehydrogenase (NADP+): 126871940, 126872915.
6. L-Gulonate => L-Gulono-1,4-lactone. L-Gulono-1,4-lactone + H2O <=> L-Gulonate (R02933, EC 3.1.1.17). Catalysed by gluconolactonase: 126874193, 126874198.
7. L-Gulono-1,4-lactone => Ascorbate. Reaction R03184 then R00647 or R10053. No gene is listed for this step.

## Reaction sequence 10
1. L-Glutamine => Carbamoyl phosphate. 2 ATP + L-Glutamine + HCO3- + H2O <=> 2 ADP + Orthophosphate + L-Glutamate + Carbamoyl phosphate (R00575, EC 6.3.5.5). Catalysed by carbamoyl-phosphate synthase / aspartate carbamoyltransferase / dihydroorotase: rudimentary (126872398).
2. Carbamoyl phosphate => N-Carbamoyl-L-aspartate. Carbamoyl phosphate + L-Aspartate <=> Orthophosphate + N-Carbamoyl-L-aspartate (R01397, EC 2.1.3.2). Catalysed by carbamoyl-phosphate synthase / aspartate carbamoyltransferase / dihydroorotase: rudimentary.
3. N-Carbamoyl-L-aspartate => (S)-Dihydroorotate. (S)-Dihydroorotate + H2O <=> N-Carbamoyl-L-aspartate (R01993, EC 3.5.2.3). Catalysed by carbamoyl-phosphate synthase / aspartate carbamoyltransferase / dihydroorotase: rudimentary.
4. (S)-Dihydroorotate => Orotate. (S)-Dihydroorotate + Quinone <=> Orotate + Hydroquinone (R01868, EC 1.3.5.2). Catalysed by dihydroorotate dehydrogenase: Dhod (126869986).
5. Orotate + 5-Phospho-alpha-D-ribose 1-diphosphate => Orotidine 5'-phosphate. Orotidine 5'-phosphate + Diphosphate <=> Orotate + 5-Phospho-alpha-D-ribose 1-diphosphate (R01870, EC 2.4.2.10). Catalysed by uridine monophosphate synthetase: r-l (126873114).
6. Orotidine 5'-phosphate => UMP. Orotidine 5'-phosphate <=> UMP + CO2 (R00965, EC 4.1.1.23). Catalysed by uridine monophosphate synthetase: r-l.

## Reaction sequence 11 (genes listed for only part of it)
1. L-Glutamyl-tRNA(Glu) => (S)-4-Amino-5-oxopentanoate. Reaction R04109. No gene is listed for this step.
2. (S)-4-Amino-5-oxopentanoate => 5-Aminolevulinate. Reaction R02272. No gene is listed for this step.
3. 5-Aminolevulinate => Porphobilinogen. Reaction R00036. No gene is listed for this step.
4. Porphobilinogen => Hydroxymethylbilane. Reaction R00084 (l(3)02640), as in step 5 of reaction sequence 8.
5. Hydroxymethylbilane => Uroporphyrinogen III. Reaction R03165 (Uros1), as in step 6 of reaction sequence 8.
6. Uroporphyrinogen III => Coproporphyrinogen III. Reaction R03197 (Urod), as in step 7 of reaction sequence 8.
7. Coproporphyrinogen III => Coproporphyrin III. Coproporphyrinogen III + 3 Oxygen <=> Coproporphyrin III + 3 Hydrogen peroxide (R04178, EC 1.3.3.15). Catalysed by protoporphyrinogen/coproporphyrinogen III oxidase: Ppox.
8. Coproporphyrin III => Fe-coproporphyrin III. Fe-coproporphyrin III + 2 H+ <=> Coproporphyrin III + Fe2+ (R11329, EC 4.99.1.9). Catalysed by protoporphyrin/coproporphyrin ferrochelatase: FeCH.
9. Fe-coproporphyrin III => Heme. Reaction R11522. No gene is listed for this step.

## Reaction sequence 12 (genes listed for only part of it)
1. Octanoyl-[acp] => [Lipoyl-carrier protein E2]-N6-octanoyl-L-lysine. Octanoyl-[acp] + Lipoyl-carrier protein E2 <=> [Lipoyl-carrier protein E2]-N6-octanoyl-L-lysine + Acyl-carrier protein (R12427, EC 2.3.1.181). Catalysed by lipoyltransferase 1: Lipt1 (126865326).
2. [Lipoyl-carrier protein E2]-N6-octanoyl-L-lysine => Enzyme N6-(dihydrolipoyl)lysine. [Lipoyl-carrier protein E2]-N6-octanoyl-L-lysine + [Fe-S] cluster scaffold protein carrying a [4Fe-4S]2+ cluster + 2 S-Adenosyl-L-methionine + 2 Reduced [2Fe-2S] ferredoxin + 8 H+ <=> Enzyme N6-(dihydrolipoyl)lysine + [Fe-S] cluster scaffold protein + 2 Hydrogen sulfide + 4 Fe2+ + 2 L-Methionine + 2 5'-Deoxyadenosine + 2 Oxidized [2Fe-2S] ferredoxin (R12423, EC 2.8.1.8). Catalysed by lipoyl synthase: Las (126869658).
3. From the substrate of step 1: Octanoyl-[acp] => [Glycine cleavage system H]-N6-octanoyl-L-lysine. Reaction R12428. No gene is listed for this step.
4. [Glycine cleavage system H]-N6-octanoyl-L-lysine => Dihydrolipoylprotein. [Glycine cleavage system H]-N6-octanoyl-L-lysine + [Fe-S] cluster scaffold protein carrying a [4Fe-4S]2+ cluster + 2 S-Adenosyl-L-methionine + 2 Reduced [2Fe-2S] ferredoxin + 8 H+ <=> Dihydrolipoylprotein + [Fe-S] cluster scaffold protein + 2 Hydrogen sulfide + 4 Fe2+ + 2 L-Methionine + 2 5'-Deoxyadenosine + 2 Oxidized [2Fe-2S] ferredoxin (R12424, EC 2.8.1.8). Catalysed by lipoyl synthase: Las.

## Further reactions
  Malonyl-[acp] methyl ester => 3-Ketoglutaryl-[acp] methyl ester. Malonyl-[acp] methyl ester + Malonyl-[acyl-carrier protein] <=> 3-Ketoglutaryl-[acp] methyl ester + CO2 + Acyl-carrier protein (R10115, EC 2.3.1.179). Catalysed by 3-oxoacyl-[acyl-carrier-protein] synthase II: 126864415.
  Glutaryl-[acp] methyl ester => 3-Ketopimeloyl-[acp] methyl ester. Glutaryl-[acp] methyl ester + Malonyl-[acyl-carrier protein] <=> 3-Ketopimeloyl-[acp] methyl ester + CO2 + Acyl-carrier protein (R10119, EC 2.3.1.179). Catalysed by 3-oxoacyl-[acyl-carrier-protein] synthase II: 126864415.
  Riboflavin => FMN. ATP + Riboflavin <=> ADP + FMN (R00549, EC 2.7.1.26). Catalysed by riboflavin kinase: Rfk (126867168).
  FMN => FAD. ATP + FMN <=> Diphosphate + FAD (R00161, EC 2.7.7.2). Catalysed by FAD synthetase: 126863878, 126866294.
  Cob(II)yrinate a,c diamide => Adenosyl cobyrinate a,c diamide. 2 ATP + 2 Cob(II)yrinate a,c diamide + [Reduced NADPH---hemoprotein reductase] <=> 2 Triphosphate + 2 Adenosyl cobyrinate a,c diamide + [Oxidized NADPH---hemoprotein reductase] (R12184, EC 2.5.1.17). Catalysed by cob(I)alamin adenosyltransferase: 126865559.
  L-Tryptophan => L-Formylkynurenine. L-Tryptophan + Oxygen <=> L-Formylkynurenine (R00678, EC 1.13.11.11). Catalysed by tryptophan 2,3-dioxygenase: vermilion (126868370).
  L-Formylkynurenine => L-Kynurenine. L-Formylkynurenine + H2O <=> Formate + L-Kynurenine (R01959, EC 3.5.1.9). Catalysed by arylformamidase: KFase (126865405).
  L-Kynurenine => 3-Hydroxy-L-kynurenine. L-Kynurenine + Oxygen + NADPH + H+ <=> 3-Hydroxy-L-kynurenine + NADP+ + H2O (R01960, EC 1.14.13.9). Catalysed by kynurenine 3-monooxygenase: cn (126867668).
  Deamino-NAD+ => NAD+. ATP + Deamino-NAD+ + L-Glutamine + H2O <=> AMP + Diphosphate + NAD+ + L-Glutamate (R00257, EC 6.3.5.1). Catalysed by NAD+ synthase (glutamine-hydrolysing): Nadsyn (126871026).
  D-Fructose 6-phosphate => D-Mannose 6-phosphate. D-Mannose 6-phosphate <=> D-Fructose 6-phosphate (R00772, EC 5.3.1.8). Catalysed by mannose-6-phosphate isomerase: Mpi (126866298).
  D-Mannose 6-phosphate <=> D-Mannose 1-phosphate (R01818, EC 5.4.2.8). Catalysed by phosphomannomutase: Pmm2 (126864164).
  D-Mannose 1-phosphate => GDP-mannose. GTP + D-Mannose 1-phosphate <=> Diphosphate + GDP-mannose (R00885, EC 2.7.7.13). Catalysed by mannose-1-phosphate guanylyltransferase: Gmppb (126863645), Gmppa (126873139).
  Glycine => 5-Aminolevulinate. Succinyl-CoA + Glycine <=> 5-Aminolevulinate + CoA + CO2 (R00830, EC 2.3.1.37). Catalysed by 5-aminolevulinate synthase: Alas (126869590).
  Dihydropteroate => Dihydrofolate. ATP + Dihydropteroate + L-Glutamate <=> ADP + Orthophosphate + Dihydrofolate (R02237, EC 6.3.2.17). Catalysed by folylpolyglutamate synthase: Fpgs1 (126865280).
  Dihydrofolate <=> Tetrahydrofolate. Tetrahydrofolate + NAD+ <=> Dihydrofolate + NADH + H+ (R00936, EC 1.5.1.3). Catalysed by dihydrofolate reductase: Dhfr (126872730).
  Dihydrofolate <=> Tetrahydrofolate. Tetrahydrofolate + NADP+ <=> Dihydrofolate + NADPH + H+ (R00939, EC 1.5.1.3). Catalysed by dihydrofolate reductase: Dhfr.
  2-Oxo-3-hydroxy-4-phosphobutanoate <=> O-Phospho-4-hydroxy-L-threonine. O-Phospho-4-hydroxy-L-threonine + 2-Oxoglutarate <=> 2-Oxo-3-hydroxy-4-phosphobutanoate + L-Glutamate (R05085, EC 2.6.1.52). Catalysed by phosphoserine aminotransferase: 126867865.
  Pyridoxine phosphate => Pyridoxal phosphate. Pyridoxine phosphate + Oxygen <=> Hydrogen peroxide + Pyridoxal phosphate (R00278, EC 1.4.3.5). Catalysed by pyridoxamine 5'-phosphate oxidase: 126872596, 126872669.
  Thiamin monophosphate => Thiamine. Thiamin monophosphate + H2O <=> Thiamine + Orthophosphate (R02135, EC 3.1.3.1). Catalysed by alkaline phosphatase: 126868931, 126870835, 126873381.
  Thiamine => Thiamin diphosphate. ATP + Thiamine <=> AMP + Thiamin diphosphate (R00619, EC 2.7.6.2). Catalysed by thiamine pyrophosphokinase: 126869795.
  L-Valine <=> 3-Methyl-2-oxobutanoic acid. L-Valine + 2-Oxoglutarate <=> 3-Methyl-2-oxobutanoic acid + L-Glutamate (R01214, EC 2.6.1.42). Catalysed by branched-chain amino acid aminotransferase: Bcat (126878340).
  3-Aminopropanal => beta-Alanine. 3-Aminopropanal + NAD+ + H2O <=> beta-Alanine + NADH + H+ (R00904, EC 1.2.1.3). Catalysed by aldehyde dehydrogenase (NAD+): Aldh (126873845), 126875476.
  Dihydrolipoylprotein => Enzyme N6-(dihydrolipoyl)lysine. Dihydrolipoylprotein + Lipoyl-carrier protein E2 <=> Glycine cleavage system H + Enzyme N6-(dihydrolipoyl)lysine (R12432, EC 2.3.1.204). Catalysed by lipoyltransferase 1: Lipt1.
  7,8-Dihydroneopterin 3'-triphosphate => 7,8-Dihydroneopterin. 7,8-Dihydroneopterin 3'-triphosphate + 3 H2O <=> 7,8-Dihydroneopterin + 3 Orthophosphate (R04620, EC 3.1.3.1). Catalysed by alkaline phosphatase: 126868931, 126870835, 126873381.
  Phylloquinol => Vitamin K1 epoxide. Gla protein + Vitamin K1 epoxide + H2O <=> Gla protein precursor + Phylloquinol + CO2 + Oxygen (R05144, EC 4.1.1.90). Catalysed by vitamin K-dependent gamma-carboxylase: GC (126871150).
  Vitamin K1 epoxide => Phylloquinone. Phylloquinone + Oxidized dithiothreitol + H2O <=> Vitamin K1 epoxide + Dithiothreitol (R03511, EC 1.17.4.4). Catalysed by vitamin-K-epoxide reductase (warfarin-sensitive): Vkor (126864325).
  Heme => Heme O. Heme + H2O + trans,trans-Farnesyl diphosphate <=> Heme O + Diphosphate (R07411, EC 2.5.1.141). Catalysed by heme o synthase: Cox10 (126869471).
  Heme O => Heme A. Heme O + H2O + 2 Acceptor <=> Heme A + 2 Reduced acceptor (R07412, EC 1.17.99.9). Catalysed by heme a synthase: 126870549.
  GTP => 7,8-Dihydroneopterin 3'-triphosphate. GTP + H2O <=> 7,8-Dihydroneopterin 3'-triphosphate + Formate (R00424, EC 3.5.4.16). Catalysed by GTP cyclohydrolase IA: Pu (126868554).
  7,8-Dihydroneopterin 3'-triphosphate => 6-Pyruvoyltetrahydropterin. 7,8-Dihydroneopterin 3'-triphosphate <=> 6-Pyruvoyltetrahydropterin + Triphosphate (R04286, EC 4.2.3.12). Catalysed by 6-pyruvoyltetrahydropterin/6-carboxytetrahydropterin synthase: purple (126869469).
  6-Pyruvoyltetrahydropterin => Tetrahydrobiopterin. Tetrahydrobiopterin + 2 NADP+ <=> 6-Pyruvoyltetrahydropterin + 2 NADPH + 2 H+ (R08208, EC 1.1.1.153). Catalysed by sepiapterin reductase: Sptr (126871088).
  Menaquinol => 2,3-Epoxymenaquinone. 2,3-Epoxymenaquinone + Gla protein + H2O <=> Menaquinol + Gla protein precursor + CO2 + Oxygen (R09991, EC 4.1.1.90). Catalysed by vitamin K-dependent gamma-carboxylase: GC.
  2,3-Epoxymenaquinone => Menaquinone. 2,3-Epoxymenaquinone + Dithiothreitol <=> Menaquinone + Oxidized dithiothreitol + H2O (R09992, EC 1.17.4.4). Catalysed by vitamin-K-epoxide reductase (warfarin-sensitive): Vkor.
  NAD+ => NADP+. ATP + NAD+ <=> ADP + NADP+ (R00104, EC 2.7.1.23). Catalysed by NAD+ kinase: Nadk2 (126869380), 126873471.
  Dihydrofolate <=> Folate. Dihydrofolate + NAD+ <=> Folate + NADH + H+ (R02235, EC 1.5.1.3). Catalysed by dihydrofolate reductase: Dhfr.
  Folate => Tetrahydrofolate. Tetrahydrofolate + 2 NAD+ <=> Folate + 2 NADH + 2 H+ (R00937, EC 1.5.1.3). Catalysed by dihydrofolate reductase: Dhfr.
  Tetrahydrofolate <=> THF-L-glutamate. ATP + Tetrahydrofolate + L-Glutamate <=> ADP + Orthophosphate + THF-L-glutamate (R00942, EC 6.3.2.17). Catalysed by folylpolyglutamate synthase: Fpgs1.
  Folate => Tetrahydrofolate. Tetrahydrofolate + 2 NADP+ <=> Folate + 2 NADPH + 2 H+ (R00940, EC 1.5.1.3). Catalysed by dihydrofolate reductase: Dhfr.
  Dihydrofolate <=> Folate. Dihydrofolate + NADP+ <=> Folate + NADPH + H+ (R02236, EC 1.5.1.3). Catalysed by dihydrofolate reductase: Dhfr.
  Enzyme N6-(dihydrolipoyl)lysine <=> Enzyme N6-(lipoyl)lysine. Enzyme N6-(dihydrolipoyl)lysine + NAD+ <=> Enzyme N6-(lipoyl)lysine + NADH + H+ (R07618, EC 1.8.1.4). Catalysed by dihydrolipoyl dehydrogenase: 126871134.
  Pyridoxal <=> Pyridoxal phosphate. Pyridoxal phosphate + H2O <=> Pyridoxal + Orthophosphate (R00173, EC 3.1.3.74). Catalysed by pyridoxal phosphate phosphatase PHOSPHO2: 126873725.
  Pyridoxal <=> Pyridoxal phosphate. ATP + Pyridoxal <=> ADP + Pyridoxal phosphate (R00174, EC 2.7.1.35). Catalysed by pyridoxine kinase: Pdxk (126866633).
  L-Methionine => S-Adenosyl-L-methionine. Orthophosphate + Diphosphate + S-Adenosyl-L-methionine <=> ATP + L-Methionine + H2O (R00177, EC 2.5.1.6). Catalysed by S-adenosylmethionine synthetase: Sam-S (126866964).
  Nicotinate => Nicotinate D-ribonucleotide. Nicotinate D-ribonucleotide + Diphosphate + ADP + Orthophosphate <=> Nicotinate + 5-Phospho-alpha-D-ribose 1-diphosphate + ATP + H2O + H+ (R01724, EC 6.3.4.21). Catalysed by nicotinate phosphoribosyltransferase: Naprt (126867043).
  Cob(I)alamin => Cobamide coenzyme. ATP + Cob(I)alamin <=> Triphosphate + Cobamide coenzyme (R01492, EC 2.5.1.17). Catalysed by cob(I)alamin adenosyltransferase: 126865559.
  Pyridoxine <=> Pyridoxine phosphate. ATP + Pyridoxine <=> ADP + Pyridoxine phosphate (R01909, EC 2.7.1.35). Catalysed by pyridoxine kinase: Pdxk.
  Pyridoxine <=> Pyridoxine phosphate. Pyridoxine + Orthophosphate <=> Pyridoxine phosphate + H2O (R01911, EC 3.1.3.74). Catalysed by pyridoxal phosphate phosphatase PHOSPHO2: 126873725.
  Retinol <=> Retinal. Retinol + NAD+ <=> Retinal + NADH + H+ (R02124, EC 1.1.1.105). Catalysed by all-trans-retinol dehydrogenase (NAD+): 126863933, 126863934, Ldsdh1 (126864312), firl (126865688).
  3-(4-Hydroxyphenyl)pyruvate => Homogentisate. 3-(4-Hydroxyphenyl)pyruvate + Oxygen <=> Homogentisate + CO2 (R02521, EC 1.13.11.27). Catalysed by 4-hydroxyphenylpyruvate dioxygenase: Hpd (126865329).
  L-Cysteine => [Enzyme]-S-sulfanylcysteine. [Enzyme]-cysteine + L-Cysteine <=> [Enzyme]-S-sulfanylcysteine + L-Alanine (R07460, EC 2.8.1.7). Catalysed by cysteine desulfurase: Nfs1 (126872557).
  Retinol <=> Retinal. Retinol + NADP+ <=> Retinal + NADPH + H+ (R08379, EC 1.1.1.300). Catalysed by retinol dehydrogenase 12: 126868475, 126872663; retinol dehydrogenase 13: 126867916, 126867917, 126867918, 126867919, 126867920, 126867921, 126867922, 126871571.
  7,8-Dihydrobiopterin => Tetrahydrobiopterin. Tetrahydrobiopterin + NADP+ <=> 7,8-Dihydrobiopterin + NADPH + H+ (R11765, EC 1.5.1.3). Catalysed by dihydrofolate reductase: Dhfr.
  THF-polyglutamate <=> THF-polyglutamate. ATP + THF-polyglutamate(n) + L-Glutamate <=> ADP + Orthophosphate + THF-polyglutamate(n+1) (R04241, EC 6.3.2.17). Catalysed by folylpolyglutamate synthase: Fpgs1.

Name of this pathway: Biosynthesis of cofactors - Bombus huntii (Hunt bumble bee)
KEGG pathway bhun01240
Class: Pathway map

## Modules complete in this genome
  Ubiquinone biosynthesis, eukaryotes, 4-hydroxybenzoate + polyprenyl-PP => ubiquinone (M00128)
  Adenine ribonucleotide biosynthesis, IMP => ADP,ATP (M00049)
  Pyrimidine ribonucleotide biosynthesis, UMP => UDP/UTP,CDP/CTP (M00052)
  C1-unit interconversion, eukaryotes (M00141)
  Glutathione biosynthesis, glutamate => glutathione (M00118)
  Coenzyme A biosynthesis, pantothenate => CoA (M00120)
  Tetrahydrobiopterin biosynthesis, GTP => BH4 (M00842)
  Molybdenum cofactor biosynthesis, GTP => molybdenum cofactor (M00880)
